Pathway: Carbon metabolism - Nonomuraea gerenzanensis
KEGG pathway ngn01200
Organism: Nonomuraea gerenzanensis (Prokaryotes > Bacteria > Actinomycetota > Nonomuraea)
Genes are placed on KEGG's reference pathway by orthology. The organism may not use every step.
Only part of this genome's gene assignments is listed here.
Class: Pathway map

Carbon metabolism is the most basic aspect of life. This map presents an overall view of central carbon metabolism, where the number of carbons is shown for each compound denoted by a circle, excluding a cofactor (CoA, CoM, THF, or THMPT) that is replaced by an asterisk. The map contains carbon utilization pathways of glycolysis (map00010), pentose phosphate pathway (map00030), and citrate cycle (map00020), and six known carbon fixation pathways (map00710 and map00720) as well as some pathways of methane metabolism (map00680). The six carbon fixation pathways are: (1) reductive pentose phosphate cycle (Calvin cycle) in plants and cyanobacteria that perform oxygenic photosynthesis, (2) reductive citrate cycle in photosynthetic green sulfur bacteria and some chemolithoautotrophs, (3) 3-hydroxypropionate bi-cycle in photosynthetic green nonsulfur bacteria, two variants of 4-hydroxybutyrate pathways in Crenarchaeota called (4) hydroxypropionate-hydroxybutyrate cycle and (5) dicarboxylate-hydroxybutyrate cycle, and (6) reductive acetyl-CoA pathway in methanogenic bacteria.

## Glycolysis (Embden-Meyerhof pathway), glucose => pyruvate (module M00001, complete in this genome)
(1) alpha-D-Glucose => alpha-D-Glucose 6-phosphate. ATP + alpha-D-Glucose <=> ADP + alpha-D-Glucose 6-phosphate (R01786, EC 2.7.1.2). Catalysed by glucokinase: glk (LCN96_20595); glucokinase: LCN96_17740, LCN96_39625, LCN96_50230. Alternatively: Polyphosphate + alpha-D-Glucose <=> Polyphosphate + alpha-D-Glucose 6-phosphate (R02189, EC 2.7.1.63). Catalysed by polyphosphate glucokinase: LCN96_42035.
(2) alpha-D-Glucose 6-phosphate <=> D-Fructose 6-phosphate. Reaction R13199.
(3) D-Fructose 6-phosphate => D-Fructose 1,6-bisphosphate. ATP + D-Fructose 6-phosphate <=> ADP + D-Fructose 1,6-bisphosphate (R00756, EC 2.7.1.11). Catalysed by ATP-dependent phosphofructokinase / diphosphate-dependent phosphofructokinase: LCN96_17845.
(4) D-Fructose 1,6-bisphosphate <=> Glycerone phosphate + D-Glyceraldehyde 3-phosphate (R01068, EC 4.1.2.13). Catalysed by fructose-bisphosphate aldolase, class II: fbaA (LCN96_01365), LCN96_05075.
(5) Glycerone phosphate <=> D-Glyceraldehyde 3-phosphate. D-Glyceraldehyde 3-phosphate <=> Glycerone phosphate (R01015, EC 5.3.1.1). Catalysed by triosephosphate isomerase (TIM): tpiA (LCN96_36205).
(6) D-Glyceraldehyde 3-phosphate <=> 3-Phospho-D-glyceroyl phosphate. D-Glyceraldehyde 3-phosphate + Orthophosphate + NAD+ <=> 3-Phospho-D-glyceroyl phosphate + NADH + H+ (R01061, EC 1.2.1.12). Catalysed by glyceraldehyde 3-phosphate dehydrogenase (phosphorylating): gap (LCN96_26950), gap (LCN96_36215), gap (LCN96_45615).
(7) 3-Phospho-D-glyceroyl phosphate <=> 3-Phospho-D-glycerate. Reaction R01512.
(8) 3-Phospho-D-glycerate <=> 2-Phospho-D-glycerate. 2-Phospho-D-glycerate <=> 3-Phospho-D-glycerate (R01518, EC 5.4.2.11). Catalysed by 2,3-bisphosphoglycerate-dependent phosphoglycerate mutase: LCN96_04035.
(9) 2-Phospho-D-glycerate <=> Phosphoenolpyruvate. 2-Phospho-D-glycerate <=> Phosphoenolpyruvate + H2O (R00658, EC 4.2.1.11). Catalysed by enolase 1/2/3: eno (LCN96_50410).
(10) Phosphoenolpyruvate => Pyruvate. ATP + Pyruvate <=> ADP + Phosphoenolpyruvate (R00200, EC 2.7.1.40). Catalysed by pyruvate kinase: pyk (LCN96_18760).

## Citrate cycle (TCA cycle, Krebs cycle) (module M00009, complete in this genome)
(1) Acetyl-CoA + Oxaloacetate <=> Citrate. Citrate + CoA <=> Acetyl-CoA + H2O + Oxaloacetate (R00351, EC 2.3.3.1, 2.3.3.3, 2.3.3.5). Catalysed by citrate synthase: LCN96_04305, LCN96_05500, LCN96_32195, LCN96_40140; citrate (Re)-synthase: LCN96_40145.
(2) Citrate => Isocitrate. Citrate <=> cis-Aconitate + H2O (R01325, EC 4.2.1.3). Catalysed by aconitate hydratase: acnA (LCN96_41360). Then: Isocitrate <=> cis-Aconitate + H2O (R01900, EC 4.2.1.3). Catalysed by aconitate hydratase: acnA. Alternatively: Citrate <=> Isocitrate (R01324, EC 4.2.1.3). Catalysed by aconitate hydratase: acnA.
(3) Isocitrate => 2-Oxoglutarate. Isocitrate + NADP+ <=> Oxalosuccinate + NADPH + H+ (R01899, EC 1.1.1.42). Catalysed by isocitrate dehydrogenase: LCN96_05510. Then: Oxalosuccinate <=> 2-Oxoglutarate + CO2 (R00268, EC 1.1.1.42). Catalysed by isocitrate dehydrogenase: LCN96_05510. Alternatively: Isocitrate + NADP+ <=> 2-Oxoglutarate + CO2 + NADPH + H+ (R00267, EC 1.1.1.42). Catalysed by isocitrate dehydrogenase: LCN96_05510.
(4) 2-Oxoglutarate + Enzyme N6-(lipoyl)lysine => [Dihydrolipoyllysine-residue succinyltransferase] S-succinyldihydrolipoyllysine. 2-Oxoglutarate + Thiamin diphosphate <=> 3-Carboxy-1-hydroxypropyl-ThPP + CO2 (R00621, EC 1.2.4.2). Catalysed by multifunctional 2-oxoglutarate metabolism enzyme: LCN96_48675. Then: 3-Carboxy-1-hydroxypropyl-ThPP + Enzyme N6-(lipoyl)lysine <=> [Dihydrolipoyllysine-residue succinyltransferase] S-succinyldihydrolipoyllysine + Thiamin diphosphate (R03316, EC 1.2.4.2). Catalysed by multifunctional 2-oxoglutarate metabolism enzyme: LCN96_48675. Alternatively: 2-Oxoglutarate + Enzyme N6-(lipoyl)lysine <=> [Dihydrolipoyllysine-residue succinyltransferase] S-succinyldihydrolipoyllysine + CO2 (R01700, EC 1.2.4.2). Catalysed by multifunctional 2-oxoglutarate metabolism enzyme: LCN96_48675.
(5) [Dihydrolipoyllysine-residue succinyltransferase] S-succinyldihydrolipoyllysine => Succinyl-CoA + Enzyme N6-(dihydrolipoyl)lysine. Succinyl-CoA + Enzyme N6-(dihydrolipoyl)lysine <=> CoA + [Dihydrolipoyllysine-residue succinyltransferase] S-succinyldihydrolipoyllysine (R02570, EC 2.3.1.61). Catalysed by 2-oxoglutarate dehydrogenase E2 component (dihydrolipoamide succinyltransferase): LCN96_02925; multifunctional 2-oxoglutarate metabolism enzyme: LCN96_48675.
(6) Enzyme N6-(dihydrolipoyl)lysine => Enzyme N6-(lipoyl)lysine. Enzyme N6-(dihydrolipoyl)lysine + NAD+ <=> Enzyme N6-(lipoyl)lysine + NADH + H+ (R07618, EC 1.8.1.4). Catalysed by dihydrolipoyl dehydrogenase: lpdA (LCN96_15665), lpdA (LCN96_17420), lpdA (LCN96_52985).
* Alternative to steps 4-5: 2-Oxoglutarate <=> Succinyl-CoA. 2 Reduced ferredoxin + Succinyl-CoA + CO2 + 2 H+ <=> 2 Oxidized ferredoxin + 2-Oxoglutarate + CoA (R01197, EC 1.2.7.11, 1.2.7.3). Catalysed by 2-oxoglutarate/2-oxoacid ferredoxin oxidoreductase subunit alpha: LCN96_02670; 2-oxoglutarate/2-oxoacid ferredoxin oxidoreductase subunit beta: LCN96_02665.
(7) Succinyl-CoA <=> Succinate. ATP + Succinate + CoA <=> ADP + Orthophosphate + Succinyl-CoA (R00405, EC 6.2.1.5). Catalysed by succinyl-CoA synthetase alpha subunit: sucD (LCN96_05420), sucD (LCN96_12555); succinyl-CoA synthetase beta subunit: sucC (LCN96_05415), sucC (LCN96_12550).
(8) Succinate <=> Fumarate. Quinone + Succinate <=> Hydroquinone + Fumarate (R02164, EC 1.3.5.1). Catalysed by succinate dehydrogenase flavoprotein subunit: LCN96_32600, LCN96_49815, LCN96_49850; succinate dehydrogenase iron-sulfur subunit: LCN96_49810, LCN96_49855; succinate dehydrogenase cytochrome b subunit: LCN96_49820; succinate dehydrogenase flavoprotein subunit: frdA (LCN96_39825); succinate dehydrogenase iron-sulfur subunit: sdhB (LCN96_39820); succinate dehydrogenase subunit C: LCN96_39815; succinate dehydrogenase subunit D: LCN96_39810.
(9) Fumarate <=> (S)-Malate. (S)-Malate <=> Fumarate + H2O (R01082, EC 4.2.1.2). Catalysed by fumarate hydratase, class I: LCN96_50020; fumarate hydratase, class II: LCN96_50045.
(10) (S)-Malate => Oxaloacetate. (S)-Malate + NAD+ <=> Oxaloacetate + NADH + H+ (R00342, EC 1.1.1.37). Catalysed by malate dehydrogenase: LCN96_05535. Alternatively: (S)-Malate + Quinone <=> Oxaloacetate + Hydroquinone (R00361, EC 1.1.5.4). Catalysed by malate dehydrogenase (quinone): mqo (LCN96_33905).

## Glyoxylate cycle (module M00012, complete in this genome)
(1) Acetyl-CoA + Oxaloacetate <=> Citrate. Reaction R00351 (LCN96_04305, LCN96_05500, LCN96_32195, LCN96_40140, LCN96_40145), as in step 1 of module M00009.
(2) Citrate => cis-Aconitate. Reaction R01325 (acnA), as in step 2 of module M00009.
(3) cis-Aconitate => Isocitrate. Reaction R01900 (acnA), as in step 2 of module M00009.
(4) Isocitrate => Glyoxylate. Isocitrate <=> Succinate + Glyoxylate (R00479, EC 4.1.3.1). Catalysed by isocitrate/methylisocitrate lyase: aceA (LCN96_20785).
(5) Acetyl-CoA + Glyoxylate <=> (S)-Malate. (S)-Malate + CoA <=> Acetyl-CoA + H2O + Glyoxylate (R00472, EC 2.3.3.9). Catalysed by malate synthase: aceB (LCN96_11925).
(6) (S)-Malate <=> Oxaloacetate. Reaction R00342 (LCN96_05535), as in step 10 of module M00009.

## Glycine cleavage system (module M00621, complete in this genome)
(1) Glycine + Lipoylprotein <=> [Protein]-S8-aminomethyldihydrolipoyllysine + CO2 (R03425, EC 1.4.4.2). Catalysed by glycine cleavage system P protein (glycine dehydrogenase): gcvP (LCN96_22835).
(2) [Protein]-S8-aminomethyldihydrolipoyllysine + Tetrahydrofolate <=> Dihydrolipoylprotein + 5,10-Methylenetetrahydrofolate + Ammonia (R04125, EC 2.1.2.10). Catalysed by glycine cleavage system T protein (aminomethyltransferase): gcvT (LCN96_09420).
(3) Dihydrolipoylprotein => Lipoylprotein. Dihydrolipoylprotein + NAD+ <=> Lipoylprotein + NADH + H+ (R03815, EC 1.8.1.4). Catalysed by dihydrolipoyl dehydrogenase: lpdA.
(4) From the substrate of step 2: Glycine + Tetrahydrofolate => Ammonia + 5,10-Methylenetetrahydrofolate. Glycine + Tetrahydrofolate + NAD+ <=> 5,10-Methylenetetrahydrofolate + Ammonia + CO2 + NADH + H+ (R01221, EC 1.4.1.27). Catalysed by glycine cleavage system P protein (glycine dehydrogenase): gcvP; dihydrolipoyl dehydrogenase: lpdA; glycine cleavage system T protein (aminomethyltransferase): gcvT; glycine cleavage system H protein: gcvH (LCN96_09415).

## Serine biosynthesis, glycerate-3P => serine (module M00020, complete in this genome)
(1) 3-Phospho-D-glycerate => 3-Phosphonooxypyruvate. 3-Phospho-D-glycerate + NAD+ <=> 3-Phosphonooxypyruvate + NADH + H+ (R01513, EC 1.1.1.95). Catalysed by D-3-phosphoglycerate dehydrogenase / 2-oxoglutarate reductase: LCN96_47350, serA (LCN96_47840), LCN96_51510, LCN96_55635.
(2) 3-Phosphonooxypyruvate => O-Phospho-L-serine. O-Phospho-L-serine + 2-Oxoglutarate <=> 3-Phosphonooxypyruvate + L-Glutamate (R04173, EC 2.6.1.52). Catalysed by phosphoserine aminotransferase: serC (LCN96_04285).
(3) O-Phospho-L-serine => L-Serine. O-Phospho-L-serine + H2O <=> L-Serine + Orthophosphate (R00582, EC 3.1.3.3). Catalysed by phosphoserine phosphatase: serB (LCN96_01920).

## Pentose phosphate pathway, non-oxidative phase, fructose-6P => ribose-5P (module M00007, complete in this genome)
(1) D-Fructose 6-phosphate + D-Glyceraldehyde 3-phosphate <=> D-Erythrose 4-phosphate + D-Xylulose 5-phosphate. Reaction R01067.
(2) D-Erythrose 4-phosphate + D-Fructose 6-phosphate <=> Sedoheptulose 7-phosphate + D-Glyceraldehyde 3-phosphate. Sedoheptulose 7-phosphate + D-Glyceraldehyde 3-phosphate <=> D-Erythrose 4-phosphate + D-Fructose 6-phosphate (R08575, EC 2.2.1.2). Catalysed by transaldolase: tal (LCN96_36085).
(3) Sedoheptulose 7-phosphate + D-Glyceraldehyde 3-phosphate <=> D-Ribose 5-phosphate + D-Xylulose 5-phosphate. Reaction R01641.
(4) D-Xylulose 5-phosphate <=> D-Ribulose 5-phosphate. D-Ribulose 5-phosphate <=> D-Xylulose 5-phosphate (R01529, EC 5.1.3.1). Catalysed by ribulose-phosphate 3-epimerase: rpe (LCN96_18200).
(5) D-Ribulose 5-phosphate <=> D-Ribose 5-phosphate. D-Ribose 5-phosphate <=> D-Ribulose 5-phosphate (R01056, EC 5.3.1.6). Catalysed by ribose 5-phosphate isomerase B: LCN96_46300.

## Entner-Doudoroff pathway, glucose-6P => glyceraldehyde-3P + pyruvate (module M00008, complete in this genome)
(1) beta-D-Glucose 6-phosphate => D-Glucono-1,5-lactone 6-phosphate. Reaction R02736.
(2) D-Glucono-1,5-lactone 6-phosphate => 6-Phospho-D-gluconate. D-Glucono-1,5-lactone 6-phosphate + H2O <=> 6-Phospho-D-gluconate (R02035, EC 3.1.1.31). Catalysed by 6-phosphogluconolactonase: pgl (LCN96_36105).
(3) 6-Phospho-D-gluconate => 2-Dehydro-3-deoxy-6-phospho-D-gluconate. 6-Phospho-D-gluconate <=> 2-Dehydro-3-deoxy-6-phospho-D-gluconate + H2O (R02036, EC 4.2.1.12). Catalysed by phosphogluconate dehydratase: edd (LCN96_20600).
(4) 2-Dehydro-3-deoxy-6-phospho-D-gluconate <=> D-Glyceraldehyde 3-phosphate + Pyruvate (R05605, EC 4.1.2.14). Catalysed by 2-dehydro-3-deoxyphosphogluconate aldolase / (4S)-4-hydroxy-2-oxoglutarate aldolase: eda (LCN96_20590), LCN96_26250, LCN96_32000.

## Propanoyl-CoA metabolism, propanoyl-CoA => succinyl-CoA (module M00741, complete in this genome)
(1) Propanoyl-CoA => (S)-Methylmalonyl-CoA. ATP + Propanoyl-CoA + HCO3- <=> ADP + Orthophosphate + (S)-Methylmalonyl-CoA (R01859, EC 6.4.1.3). Catalysed by propionyl-CoA carboxylase beta subunit: LCN96_27240; acetyl-CoA/propionyl-CoA/long-chain acyl-CoA carboxylase, biotin carboxylase, biotin carboxyl carrier protein: LCN96_06005, LCN96_27250; propionyl-CoA/long-chain acyl-CoA carboxylase carboxyl transferase subunit: LCN96_06230; acyl-CoA carboxylase epsilon subunit: LCN96_06225.
(2) (S)-Methylmalonyl-CoA => (R)-Methylmalonyl-CoA. (R)-Methylmalonyl-CoA <=> (S)-Methylmalonyl-CoA (R02765, EC 5.1.99.1). Catalysed by methylmalonyl-CoA/ethylmalonyl-CoA epimerase: mce (LCN96_09095), LCN96_44050.
(3) (R)-Methylmalonyl-CoA <=> Succinyl-CoA (R00833, EC 5.4.99.2). Catalysed by methylmalonyl-CoA mutase: LCN96_19740, scpA (LCN96_19745).

## Phosphate acetyltransferase-acetate kinase pathway, acetyl-CoA => acetate (module M00579, complete in this genome)
(1) Acetyl-CoA <=> Acetyl phosphate. Acetyl-CoA + Orthophosphate <=> CoA + Acetyl phosphate (R00230, EC 2.3.1.8). Catalysed by phosphate acetyltransferase: pta (LCN96_31640).
(2) Acetyl phosphate <=> Acetate. ATP + Acetate <=> ADP + Acetyl phosphate (R00315, EC 2.7.2.1). Catalysed by acetate kinase: LCN96_21270, LCN96_31645.

## Reductive citrate cycle (Arnon-Buchanan cycle) (module M00173, partly present)
(1) Acetyl-CoA <=> Pyruvate. 2 Reduced ferredoxin + Acetyl-CoA + CO2 + 2 H+ <=> 2 Oxidized ferredoxin + Pyruvate + CoA (R01196, EC 1.2.7.11). Catalysed by 2-oxoglutarate/2-oxoacid ferredoxin oxidoreductase subunit alpha: LCN96_02670; 2-oxoglutarate/2-oxoacid ferredoxin oxidoreductase subunit beta: LCN96_02665.
(2) Pyruvate => Phosphoenolpyruvate. ATP + Pyruvate + H2O <=> AMP + Phosphoenolpyruvate + Orthophosphate (R00199, EC 2.7.9.2). Catalysed by pyruvate, water dikinase: LCN96_15210. Alternatively: ATP + Pyruvate + Orthophosphate <=> AMP + Phosphoenolpyruvate + Diphosphate (R00206, EC 2.7.9.1). Catalysed by pyruvate, orthophosphate dikinase: ppdK (LCN96_12655).
(3) Phosphoenolpyruvate => Oxaloacetate. Orthophosphate + Oxaloacetate <=> H2O + Phosphoenolpyruvate + CO2 (R00345, EC 4.1.1.31). Catalysed by phosphoenolpyruvate carboxylase: LCN96_06245.
(4) Oxaloacetate <=> (S)-Malate. Reaction R00342 (LCN96_05535), as in step 10 of module M00009.
(5) (S)-Malate <=> Fumarate. Reaction R01082 (LCN96_50020, LCN96_50045), as in step 9 of module M00009.
(6) Fumarate <=> Succinate. Reaction R02164 (LCN96_32600, LCN96_49815, LCN96_49850, LCN96_49810, LCN96_49855, LCN96_49820, frdA, sdhB, LCN96_39815, LCN96_39810), as in step 8 of module M00009.
(7) Succinate <=> Succinyl-CoA. Reaction R00405 (sucD, sucC), as in step 7 of module M00009.
(8) Succinyl-CoA <=> 2-Oxoglutarate. Reaction R01197 (LCN96_02670, LCN96_02665), as in the alternative to steps 4-5 of module M00009.
(9) 2-Oxoglutarate <=> Isocitrate. Reaction R00267 (LCN96_05510), as in step 3 of module M00009.
(10) Isocitrate => cis-Aconitate. Reaction R01900 (acnA), as in step 2 of module M00009.
(11) cis-Aconitate => Citrate. Reaction R01325 (acnA), as in step 2 of module M00009.
(12) Citrate => (3S)-Citryl-CoA. Reaction R01322.
(13) (3S)-Citryl-CoA => Oxaloacetate + Acetyl-CoA. Reaction R00354.

## Reductive pentose phosphate cycle (Calvin cycle) (module M00165, partly present)
(1) CO2 + D-Ribulose 1,5-bisphosphate => 3-Phospho-D-glycerate. Reaction R00024.
(2) 3-Phospho-D-glycerate <=> 3-Phospho-D-glyceroyl phosphate. Reaction R01512.
(3) 3-Phospho-D-glyceroyl phosphate <=> D-Glyceraldehyde 3-phosphate. Reaction R01061 (gap), as in step 6 of module M00001.
(4) D-Glyceraldehyde 3-phosphate <=> Glycerone phosphate. Reaction R01015 (tpiA), as in step 5 of module M00001.
(5) D-Glyceraldehyde 3-phosphate + Glycerone phosphate <=> D-Fructose 1,6-bisphosphate. Reaction R01068 (fbaA, LCN96_05075), as in step 4 of module M00001.
(6) D-Fructose 1,6-bisphosphate => D-Fructose 6-phosphate. D-Fructose 1,6-bisphosphate + H2O <=> D-Fructose 6-phosphate + Orthophosphate (R00762, EC 3.1.3.11). Catalysed by fructose-1,6-bisphosphatase II: glpX (LCN96_49980).
(7) D-Fructose 6-phosphate + D-Glyceraldehyde 3-phosphate <=> D-Erythrose 4-phosphate + D-Xylulose 5-phosphate. Reaction R01067.
(8) D-Erythrose 4-phosphate + Glycerone phosphate => Sedoheptulose 1,7-bisphosphate. Sedoheptulose 1,7-bisphosphate <=> Glycerone phosphate + D-Erythrose 4-phosphate (R01829, EC 4.1.2.13). Catalysed by fructose-bisphosphate aldolase, class II: fbaA, LCN96_05075.
(9) From the product of step 7: D-Erythrose 4-phosphate + D-Fructose 6-phosphate <=> Sedoheptulose 7-phosphate + D-Glyceraldehyde 3-phosphate. Reaction R08575 (tal), as in step 2 of module M00007.
(10) From the product of step 8: Sedoheptulose 1,7-bisphosphate => Sedoheptulose 7-phosphate. Reaction R01845.
(11) Sedoheptulose 7-phosphate + D-Glyceraldehyde 3-phosphate <=> D-Ribose 5-phosphate + D-Xylulose 5-phosphate. Reaction R01641.
(12) D-Ribose 5-phosphate <=> D-Ribulose 5-phosphate. Reaction R01056 (LCN96_46300), as in step 5 of module M00007.
(13) From the product of step 11: D-Xylulose 5-phosphate <=> D-Ribulose 5-phosphate. Reaction R01529 (rpe), as in step 4 of module M00007.
(14) D-Ribulose 5-phosphate => D-Ribulose 1,5-bisphosphate. Reaction R01523.

## Pentose phosphate pathway (Pentose phosphate cycle) (module M00004, partly present)
(1) beta-D-Glucose 6-phosphate => D-Glucono-1,5-lactone 6-phosphate. Reaction R02736 or R10907.
(2) D-Glucono-1,5-lactone 6-phosphate => 6-Phospho-D-gluconate. Reaction R02035 (pgl), as in step 2 of module M00008.
(3) 6-Phospho-D-gluconate => D-Ribulose 5-phosphate. 6-Phospho-D-gluconate + NADP+ <=> D-Ribulose 5-phosphate + CO2 + NADPH + H+ (R01528, EC 1.1.1.44). Catalysed by 6-phosphogluconate dehydrogenase: gnd (LCN96_00015), gndA (LCN96_22320). Alternatively: 6-Phospho-D-gluconate + NAD+ <=> D-Ribulose 5-phosphate + CO2 + NADH + H+ (R10221, EC 1.1.1.343). Catalysed by 6-phosphogluconate dehydrogenase: gnd, gndA.
(4) D-Ribulose 5-phosphate <=> D-Xylulose 5-phosphate. Reaction R01529 (rpe), as in step 4 of module M00007.
(5) From the product of step 3: D-Ribulose 5-phosphate <=> D-Ribose 5-phosphate. Reaction R01056 (LCN96_46300), as in step 5 of module M00007.
(6) D-Ribose 5-phosphate + D-Xylulose 5-phosphate <=> Sedoheptulose 7-phosphate + D-Glyceraldehyde 3-phosphate. Reaction R01641.
(7) Sedoheptulose 7-phosphate + D-Glyceraldehyde 3-phosphate <=> D-Erythrose 4-phosphate + D-Fructose 6-phosphate. Reaction R08575 (tal), as in step 2 of module M00007.
(8) D-Erythrose 4-phosphate + D-Xylulose 5-phosphate <=> D-Fructose 6-phosphate + D-Glyceraldehyde 3-phosphate. Reaction R01067.
(9) D-Fructose 6-phosphate <=> alpha-D-Glucose 6-phosphate. Reaction R13199.
(10) alpha-D-Glucose 6-phosphate => beta-D-Glucose 6-phosphate. Reaction R02739.

## Photorespiration (module M00532, partly present)
(1) D-Ribulose 1,5-bisphosphate => 2-Phosphoglycolate + 3-Phospho-D-glycerate. Reaction R03140.
(2) 2-Phosphoglycolate => Glycolate. Reaction R01334.
(3) Glycolate + Oxygen => Glyoxylate + Hydrogen peroxide. Reaction R00475.
(4) Hydrogen peroxide => Oxygen. 2 Hydrogen peroxide <=> Oxygen + 2 H2O (R00009, EC 1.11.1.6). Catalysed by catalase: LCN96_42015, LCN96_47185.
(5) From the product of step 3: Glyoxylate + L-Glutamate => 2-Oxoglutarate + Glycine. Glycine + 2-Oxoglutarate <=> Glyoxylate + L-Glutamate (R00372, EC 2.6.1.44). Catalysed by alanine-glyoxylate transaminase / serine-glyoxylate transaminase / serine-pyruvate transaminase: LCN96_14135.
* Alternative to step 5: Glyoxylate => Glycine. L-Alanine + Glyoxylate <=> Pyruvate + Glycine (R00369, EC 2.6.1.44). Catalysed by alanine-glyoxylate transaminase / serine-glyoxylate transaminase / serine-pyruvate transaminase: LCN96_14135.
(6) Glycine => L-Serine. 5,10-Methylenetetrahydrofolate + Glycine + H2O <=> Tetrahydrofolate + L-Serine (R00945, EC 2.1.2.1). Catalysed by glycine hydroxymethyltransferase: LCN96_08935, LCN96_17230, LCN96_40935.
(7) L-Serine + Glyoxylate <=> Hydroxypyruvate + Glycine (R00588, EC 2.6.1.45). Catalysed by alanine-glyoxylate transaminase / serine-glyoxylate transaminase / serine-pyruvate transaminase: LCN96_14135.
(8) Hydroxypyruvate => D-Glycerate. Reaction R01388 or R01392.
(9) D-Glycerate => 3-Phospho-D-glycerate. Reaction R01514.
(10) From the product of step 7: Glycine => Ammonia. Reaction R01221 (gcvP, lpdA, gcvT, gcvH), as in step 4 of module M00621.

## Further reactions
* Acetyl-CoA => Malonyl-CoA. ATP + Acetyl-CoA + HCO3- <=> ADP + Orthophosphate + Malonyl-CoA (R00742, EC 6.4.1.2). Catalysed by acetyl-CoA carboxylase, biotin carboxylase subunit: LCN96_42590; acetyl-CoA carboxylase biotin carboxyl carrier protein: accB (LCN96_42595); acetyl-CoA/propionyl-CoA/long-chain acyl-CoA carboxylase, biotin carboxylase, biotin carboxyl carrier protein: LCN96_06005, LCN96_27250.
* Crotonoyl-CoA <=> (S)-3-Hydroxybutanoyl-CoA. (S)-3-Hydroxybutanoyl-CoA <=> Crotonoyl-CoA + H2O (R03026, EC 4.2.1.150). Catalysed by short-chain-enoyl-CoA hydratase: LCN96_33650.
* Acetoacetyl-CoA <=> Acetyl-CoA. 2 Acetyl-CoA <=> CoA + Acetoacetyl-CoA (R00238, EC 2.3.1.9). Catalysed by acetyl-CoA C-acetyltransferase: LCN96_04410, LCN96_07200, LCN96_09100, LCN96_11000, LCN96_28095, LCN96_45020, LCN96_48485, LCN96_48715, LCN96_50335.
* (2S)-Ethylmalonyl-CoA <=> (2R)-Ethylmalonyl-CoA (R09979, EC 5.1.99.1). Catalysed by methylmalonyl-CoA/ethylmalonyl-CoA epimerase: mce, LCN96_44050.
* (S)-Malate <=> Pyruvate. (S)-Malate + NAD+ <=> Pyruvate + CO2 + NADH + H+ (R00214, EC 1.1.1.38). Catalysed by malate dehydrogenase (oxaloacetate-decarboxylating): LCN96_09160, LCN96_31020, LCN96_48760.
* Acetate => Acetyl-CoA. ATP + Acetate + CoA <=> AMP + Diphosphate + Acetyl-CoA (R00235, EC 6.2.1.1). Catalysed by acetyl-CoA synthetase: acs (LCN96_01835), LCN96_10410, LCN96_13465.
* 5,10-Methylenetetrahydrofolate => 5-Methyltetrahydrofolate. 5-Methyltetrahydrofolate + NAD+ <=> 5,10-Methylenetetrahydrofolate + NADH + H+ (R07168, EC 1.5.1.54). Catalysed by methylenetetrahydrofolate reductase (NADH): metF (LCN96_18015).
* 3-Oxopropanoate => Acetyl-CoA. 3-Oxopropanoate + CoA + NAD+ <=> Acetyl-CoA + CO2 + NADH + H+ (R00705, EC 1.2.1.18, 1.2.1.27). Catalysed by malonate-semialdehyde dehydrogenase (acetylating) / methylmalonate-semialdehyde dehydrogenase: LCN96_10430.
* 3-Oxopropanoate => Acetyl-CoA. 3-Oxopropanoate + CoA + NADP+ <=> Acetyl-CoA + CO2 + NADPH + H+ (R00706, EC 1.2.1.18). Catalysed by malonate-semialdehyde dehydrogenase (acetylating) / methylmalonate-semialdehyde dehydrogenase: LCN96_10430.
* O-Acetyl-L-serine + Hydrogen sulfide => L-Cysteine. O-Acetyl-L-serine + Hydrogen sulfide <=> L-Cysteine + Acetate (R00897, EC 2.5.1.47). Catalysed by cysteine synthase: LCN96_47500.
* 2-Oxoglutarate <=> L-Glutamate. L-Glutamate + NADP+ + H2O <=> 2-Oxoglutarate + Ammonia + NADPH + H+ (R00248, EC 1.4.1.3). Catalysed by glutamate dehydrogenase (NAD(P)+): LCN96_12355, LCN96_14995.
* (Z)-But-2-ene-1,2,3-tricarboxylate <=> (2S,3R)-3-Hydroxybutane-1,2,3-tricarboxylate. (2S,3R)-3-Hydroxybutane-1,2,3-tricarboxylate <=> (Z)-But-2-ene-1,2,3-tricarboxylate + H2O (R04425, EC 4.2.1.99). Catalysed by aconitate hydratase A / 2-methylisocitrate dehydratase: acnA.
* Pyruvate => Acetyl-CoA. Pyruvate + CoA + NAD+ <=> Acetyl-CoA + CO2 + NADH + H+ (R00209, EC 1.2.1.104). Catalysed by pyruvate dehydrogenase E1 component: aceE (LCN96_42275); dihydrolipoyl dehydrogenase: lpdA; pyruvate dehydrogenase E2 component (dihydrolipoyllysine-residue acetyltransferase): sucB (LCN96_17415).
* 2-Oxoglutarate => Succinyl-CoA. 2-Oxoglutarate + CoA + NAD+ <=> Succinyl-CoA + CO2 + NADH + H+ (R08549, EC 1.2.1.105). Catalysed by dihydrolipoyl dehydrogenase: lpdA; 2-oxoglutarate dehydrogenase E2 component (dihydrolipoamide succinyltransferase): LCN96_02925; multifunctional 2-oxoglutarate metabolism enzyme: LCN96_48675.
* L-Serine => Ammonia + Pyruvate. L-Serine <=> Pyruvate + Ammonia (R00220, EC 4.3.1.17, 4.3.1.19). Catalysed by L-serine dehydratase: LCN96_09410; threonine dehydratase: ilvA (LCN96_31650).
* Ammonia => Carbamoyl phosphate. ATP + Ammonia + HCO3- <=> ADP + Carbamoyl phosphate + H2O (R00150, EC 2.7.2.2). Catalysed by carbamate kinase: arcC (LCN96_18090), LCN96_34775.
* Formate => CO2. Formate + NAD+ <=> H+ + CO2 + NADH (R00519, EC 1.17.1.9). Catalysed by formate dehydrogenase major subunit: fdnG (LCN96_13935), fdhF (LCN96_33105), LCN96_36530; formate dehydrogenase iron-sulfur subunit: LCN96_13945, LCN96_36535; formate dehydrogenase subunit gamma: LCN96_31520; formate dehydrogenase beta subunit: LCN96_33100.
* Formaldehyde => Formate. Formaldehyde + NAD+ + H2O <=> Formate + NADH + H+ (R00604, EC 1.2.1.46). Catalysed by glutathione-independent formaldehyde dehydrogenase: fdhA (LCN96_31405).
* Formaldehyde => Formate. S-(Hydroxymethyl)glutathione + NAD+ <=> S-Formylglutathione + NADH + H+ (R06983, EC 1.1.1.284). Catalysed by S-(hydroxymethyl)glutathione dehydrogenase / alcohol dehydrogenase: LCN96_10660, LCN96_27030, LCN96_48605.
* Formamide => Formate + Ammonia. Formamide + H2O <=> Formate + Ammonia (R00524, EC 3.5.1.49). Catalysed by formamidase: LCN96_05805, LCN96_13250.

## Modules complete in this genome
* Serine biosynthesis, glycerate-3P => serine (M00020)
* Citrate cycle, first carbon oxidation, oxaloacetate => 2-oxoglutarate (M00010)
* Citrate cycle, second carbon oxidation, 2-oxoglutarate => oxaloacetate (M00011)
* Glyoxylate cycle (M00012)
* Glycolysis, core module involving three-carbon compounds (M00002)
* Glycolysis (Embden-Meyerhof pathway), glucose => pyruvate (M00001)
* Pentose phosphate pathway, non-oxidative phase, fructose-6P => ribose-5P (M00007)
* Entner-Doudoroff pathway, glucose-6P => glyceraldehyde-3P + pyruvate (M00008)
* Citrate cycle (TCA cycle, Krebs cycle) (M00009)
* Propanoyl-CoA metabolism, propanoyl-CoA => succinyl-CoA (M00741)
* Glycine cleavage system (M00621)
* Phosphate acetyltransferase-acetate kinase pathway, acetyl-CoA => acetate (M00579)
* CAM (Crassulacean acid metabolism), dark (M00168)
* Pyruvate oxidation, pyruvate => acetyl-CoA (M00307)
